Pyrimidine synthesis in Helicobacter pylori Hp H 16
Subsystem of AGORA2 Helicobacter pylori Hp H 16, a genome-scale metabolic model of Helicobacter pylori Hp H 16, version 2.01. It holds 9 reactions and 11 genes.
Reactions are grouped by the subsystem they have in other AGORA2 strains.

- 2 ATP + L-glutamine + Water + Bicarbonate -> 2 ADP + Carbamoyl phosphate + L-glutamate + 2 proton + hydrogenphosphate in the cytoplasm. Carbamoyl-Phosphate Synthase (Glutamine-Hydrolysing) (EC 6.3.5.5), encoded by 992038.3.1121_1.peg or 992038.3.1367_4.peg.
- L-aspartate + Carbamoyl phosphate -> N-Carbamoyl-L-aspartate + proton + hydrogenphosphate in the cytoplasm. aspartate carbamoyltransferase (EC 2.1.3.2), encoded by 992038.3.655_5.peg.
- (S)-dihydroorotate + Water <-> N-Carbamoyl-L-aspartate + proton in the cytoplasm. Dihydroorotase (EC 3.5.2.3), encoded by 992038.3.864_6.peg.
- ATP + L-glutamine + Water + UTP -> ADP + CTP + L-glutamate + 2 proton + hydrogenphosphate in the cytoplasm. CTP Synthase (Glutamine) (EC 6.3.4.2), encoded by 992038.3.635_19.peg.
- (S)-dihydroorotate + Ubiquinone-8 -> Orotate + Ubiquinol-8 in the cytoplasm. dihydoorotic acid dehydrogenase (quinone8) (EC 1.3.5.2), encoded by 992038.3.729_7.peg.
- Orotate + 5-Phospho-alpha-D-ribose 1-diphosphate -> Orotidine 5-phosphate + Diphosphate in the cytoplasm. Orotidine-5-phosphate pyrophosphate phosphoribosyltransferase (EC 2.4.2.10), encoded by 992038.3.1392_13.peg.
- proton + Orotidine 5-phosphate -> Carbon dioxide + UMP in the cytoplasm. Orotidine-5-Phosphate Decarboxylase (EC 4.1.1.23), encoded by 992038.3.283_14.peg.
- (S)-dihydroorotate + Menaquinone 8 -> Menaquinol 8 + Orotate in the cytoplasm. dihydroorotic acid (menaquinone-8) (EC 1.3.5.2), encoded by 992038.3.729_7.peg.
- alpha-D-Ribose 5-phosphate + uracil <-> Water + Pseudouridine 5-phosphate in the cytoplasm. yUMP synthetase (EC 4.2.1.70), encoded by (unknown gene and AYS25_RS04325) or unknown genes and AYS25_RS00220 and unknown genes and AYS25_RS07690).